One subsystem of model (SysBioChalmers/EnzymeConstrained_humanModels), a genome-scale metabolic model of Homo sapiens: 16 reactions and 47 genes.

- H+ + histidine -> CO2 + histamine in the cytosol. HMR_4428 (EC 4.1.1.22, 4.1.1.28), encoded by DDC or HDC. PMID 11513473, 6778871.
- histamine + SAM -> H+ + N-methylhistamine + SAH in the cytosol. HMR_4429 (EC 2.1.1.8), encoded by HNMT.
- H2O + N-methylhistamine + O2 -> H+ + H2O2 + methylimidazole-acetaldehyde + NH3 in the cytosol. HMR_4430 (EC 1.4.3.4), encoded by AOC1 or MAOB or AOC3 or AOC2 or MAOA.
- H2O + methylimidazole-acetaldehyde + NAD+ -> 2 H+ + methylimidazoleacetic acid + NADH in the cytosol. HMR_4431 (EC 1.2.1.5), encoded by ALDH3B1 or ALDH3A1 or ALDH3B2 or ALDH1A3.
- H2O + histamine + O2 -> H+ + H2O2 + imidazole-4-acetaldehyde + NH3 in the cytosol. HMR_8783 (EC 1.4.3.6, 1.4.3.21, 1.4.3.22), encoded by AOC1 or AOC3 or AOC2.
- H2O + imidazole-4-acetaldehyde + NAD+ -> 2 H+ + imidazole-4-acetate + NADH in the cytosol. HMR_8784 (EC 1.2.1.3), encoded by ALDH3A2 or ALDH2 or ALDH1B1 or ALDH9A1 or ALDH7A1.
- histidine -> H+ + NH3 + urocanate in the cytosol. HMR_4437 (EC 4.3.1.3), encoded by HAL. PMID 9432011.
- H2O + urocanate -> 4-imidazolone-5-propanoate in the cytosol. HMR_4712 (EC 4.2.1.49), encoded by UROC1. PMID 14702039.
- 4-imidazolone-5-propanoate + H2O -> H+ + N-formimino-L-glutamate in the cytosol. HMR_4660 (EC 3.5.2.7), encoded by AMDHD1. PMID 13739526, 13914653.
- 5-formiminotetrahydrofolate + glutamate <-> H+ + N-formimino-L-glutamate + THF in the cytosol. HMR_4658 (EC 2.1.2.5), encoded by FTCD. PMID 10773664, 13672973, 14697341, 15272307, 7050870, 9677387.
- GSH + urocanate <-> S-[2-carboxy-1-(1H-imidazol-4-yl)ethyl]glutathione in the cytosol. HMR_5337 (EC 2.5.1.-), encoded by COX10 or ARID4B or DHDDS or UBIAD1 or TYW2. PMID 11669511.
- 2 H+ + H2O + S-[2-carboxy-1-(1H-imidazol-4-yl)ethyl]glutathione <-> glutamate + glycine + S-[2-carboxy-1-(1H-imidazol-4-yl)ethyl]-L-cysteine in the cytosol. HMR_5336 (EC 3.5.1.-), encoded by SIRT2 or SIRT6 or ACER3 or SIRT1 or SIRT5 or OARD1 or ACY3 or MACROD1 or NAAA or SIRT3 or NTAQ1 or NTAN1 or MACROD2 or SIRT7.
- acetyl-CoA + S-[2-carboxy-1-(1H-imidazol-4-yl)ethyl]-L-cysteine -> CoA + H+ + N-acetyl-S-[2-carboxy-1-(1H-imidazol-4-yl)ethyl]-L-cysteine in the cytosol. HMR_5338 (EC 2.3.1.199), encoded by ELOVL5 or ELOVL1 or ELOVL4 or ELOVL3 or ELOVL7 or ELOVL6 or ELOVL2. PMID 8898873, 11669511.
- H2O + N-acetyl-S-[2-carboxy-1-(1H-imidazol-4-yl)ethyl]-L-cysteine <-> acetate + S-[2-carboxy-1-(1H-imidazol-4-yl)ethyl]-L-cysteine in the cytosol. HMR_5339 (EC 3.5.1.-), encoded by SIRT2 or SIRT6 or ACER3 or SIRT1 or SIRT5 or OARD1 or ACY3 or MACROD1 or NAAA or SIRT3 or NTAQ1 or NTAN1 or MACROD2 or SIRT7. PMID 11669511, 8898873.
- H2O + S-[2-carboxy-1-(1H-imidazol-4-yl)ethyl]-L-cysteine -> NH4+ + S-[2-carboxy-1-(1H-imidazol-4-yl)ethyl]-3-thiolactate in the cytosol. HMR_5340 (EC 3.5.1.-), encoded by SIRT2 or SIRT6 or ACER3 or SIRT1 or SIRT5 or OARD1 or ACY3 or MACROD1 or NAAA or SIRT3 or NTAQ1 or NTAN1 or MACROD2 or SIRT7. PMID 11669511.
- H2O + imidazole-4-acetaldehyde + NAD+ -> 2 H+ + imidazole-4-acetate + NADH in the mitochondria. HMR_8786 (EC 1.2.1.4, 1.2.1.5), encoded by ALDH2 or ALDH1B1 or ALDH7A1.

Genes: DDC, HDC, HNMT, AOC1, MAOB, AOC3, AOC2, MAOA, ALDH3B1, ALDH3A1, ALDH3B2, ALDH1A3, HAL, FTCD, AMDHD1, UROC1, SIRT2, SIRT6, ACER3, SIRT1, SIRT5, OARD1, ACY3, MACROD1, NAAA, SIRT3, NTAQ1, NTAN1, MACROD2, SIRT7, COX10, ARID4B, DHDDS, UBIAD1, TYW2, ELOVL5, ELOVL1, ELOVL4, ELOVL3, ELOVL7, ELOVL6, ELOVL2, ALDH3A2, ALDH2, ALDH1B1, ALDH9A1, ALDH7A1

Subsystem: Histidine metabolism